Metabolic pathways - Mesorhizobium sp. 8 (part 4 of 7)
KEGG pathway mesr01100
Organism: Mesorhizobium sp. 8 (Prokaryotes > Bacteria > Alphaproteobacteria > Mesorhizobium)
Derived from the reference map by orthology, which does not show that the pathway is active here.
Only part of this genome's gene assignments is listed here.

Arginine biosynthesis, glutamate => acetylcitrulline => arginine (module M00845, partly present)
(5) N-Acetylornithine + Carbamoyl phosphate <=> N-Acetyl-L-citrulline. Reaction R07245.
(6) N-Acetyl-L-citrulline <=> L-Citrulline. N-Acetyl-L-citrulline + H2O <=> Acetate + L-Citrulline (R09107, EC 3.5.1.16). Catalysed by acetylornithine deacetylase: argE, FGU64_19735.
(7) L-Citrulline + L-Aspartate <=> N-(L-Arginino)succinate. Reaction R01954.
(8) N-(L-Arginino)succinate <=> L-Arginine + Fumarate. N-(L-Arginino)succinate <=> Fumarate + L-Arginine (R01086, EC 4.3.2.1). Catalysed by argininosuccinate lyase: argH (FGU64_12320).

Siroheme biosynthesis, glutamyl-tRNA => siroheme (module M00846, partly present)
(1) L-Glutamyl-tRNA(Glu) <=> (S)-4-Amino-5-oxopentanoate. Reaction R04109.
(2) (S)-4-Amino-5-oxopentanoate <=> 5-Aminolevulinate. Reaction R02272.
(3) 5-Aminolevulinate <=> Porphobilinogen. 2 5-Aminolevulinate <=> Porphobilinogen + 2 H2O (R00036, EC 4.2.1.24). Catalysed by porphobilinogen synthase: hemB (FGU64_04960).
(4) Porphobilinogen <=> Hydroxymethylbilane. 4 Porphobilinogen + H2O <=> Hydroxymethylbilane + 4 Ammonia (R00084, EC 2.5.1.61). Catalysed by hydroxymethylbilane synthase: hemC (FGU64_12565).
(5) Hydroxymethylbilane <=> Uroporphyrinogen III. Reaction R03165.
(6) Uroporphyrinogen III <=> Precorrin 2. Reaction R03194 (cobA), as in step 1 of module M00925.
(7) Precorrin 2 <=> Sirohydrochlorin. Precorrin 2 + NAD+ <=> Sirohydrochlorin + NADH + H+ (R03947, EC 1.3.1.76). Catalysed by uroporphyrin-III C-methyltransferase / precorrin-2 dehydrogenase / sirohydrochlorin ferrochelatase: cobA.
(8) Sirohydrochlorin <=> Siroheme. Siroheme + 2 H+ <=> Fe2+ + Sirohydrochlorin (R02864, EC 4.99.1.4). Catalysed by uroporphyrin-III C-methyltransferase / precorrin-2 dehydrogenase / sirohydrochlorin ferrochelatase: cobA.

Betaine degradation, bacteria, betaine => pyruvate (module M00975, partly present)
(1) Betaine <=> N,N-Dimethylglycine. Reaction R13016.
(2) N,N-Dimethylglycine <=> Sarcosine. N,N-Dimethylglycine + Tetrahydrofolate + Electron-transferring flavoprotein <=> Sarcosine + 5,10-Methylenetetrahydrofolate + Reduced electron-transferring flavoprotein (R01565, EC 1.5.8.4). Catalysed by dimethylglycine dehydrogenase: FGU64_05200, FGU64_05430.
(3) Sarcosine <=> Glycine. Sarcosine + H2O + Oxygen <=> Glycine + Formaldehyde + Hydrogen peroxide (R00610, EC 1.5.3.1). Catalysed by sarcosine oxidase, subunit alpha: FGU64_09440, FGU64_19540; sarcosine oxidase, subunit beta: FGU64_09450, FGU64_19530; sarcosine oxidase, subunit delta: FGU64_09445, FGU64_19535; sarcosine oxidase, subunit gamma: soxG (FGU64_09435), FGU64_19545. Alternatively: Sarcosine + Tetrahydrofolate + Oxygen <=> Glycine + 5,10-Methylenetetrahydrofolate + Hydrogen peroxide (R12967, EC 1.5.3.24). Catalysed by sarcosine oxidase, subunit alpha: FGU64_09440, FGU64_19540; sarcosine oxidase, subunit beta: FGU64_09450, FGU64_19530; sarcosine oxidase, subunit delta: FGU64_09445, FGU64_19535; sarcosine oxidase, subunit gamma: soxG, FGU64_19545.
(4) Glycine <=> L-Serine. 5,10-Methylenetetrahydrofolate + Glycine + H2O <=> Tetrahydrofolate + L-Serine (R00945, EC 2.1.2.1). Catalysed by glycine hydroxymethyltransferase: FGU64_04935.
(5) L-Serine <=> Pyruvate. L-Serine <=> Pyruvate + Ammonia (R00220, EC 4.3.1.17, 4.3.1.19). Catalysed by L-serine dehydratase: FGU64_04675; threonine dehydratase: ilvA (FGU64_01715), eutB (FGU64_08270), FGU64_16530, FGU64_17760.

Methylcitrate cycle (module M00982, partly present)
(1) Oxaloacetate + Propanoyl-CoA <=> 2-Methylcitrate. Reaction R00931.
(2) 2-Methylcitrate <=> 2-Methyl-trans-aconitate. Reaction R11263.
(3) 2-Methyl-trans-aconitate <=> (Z)-But-2-ene-1,2,3-tricarboxylate. Reaction R11264.
(4) (Z)-But-2-ene-1,2,3-tricarboxylate <=> (2S,3R)-3-Hydroxybutane-1,2,3-tricarboxylate. (2S,3R)-3-Hydroxybutane-1,2,3-tricarboxylate <=> (Z)-But-2-ene-1,2,3-tricarboxylate + H2O (R04425, EC 4.2.1.99). Catalysed by aconitate hydratase A / 2-methylisocitrate dehydratase: acnA.
(5) (2S,3R)-3-Hydroxybutane-1,2,3-tricarboxylate <=> Succinate. (2S,3R)-3-Hydroxybutane-1,2,3-tricarboxylate <=> Pyruvate + Succinate (R00409, EC 4.1.3.30). Catalysed by isocitrate/methylisocitrate lyase: aceA.
(6) Succinate <=> Fumarate. Reaction R02164 (FGU64_13455, FGU64_13460, sdhC, sdhD), as in step 8 of module M00009.
(7) Fumarate <=> (S)-Malate. Reaction R01082 (fumC), as in step 9 of module M00009.
(8) (S)-Malate <=> Oxaloacetate. Reaction R00342 (mdh), as in step 10 of module M00009.

Pyridoxal phosphate biosynthesis, erythrose-4P => pyridoxal-P (module M00124, partly present)
(1) D-Erythrose 4-phosphate <=> 4-Phospho-D-erythronate. Reaction R01825.
(2) 4-Phospho-D-erythronate <=> 2-Oxo-3-hydroxy-4-phosphobutanoate. Reaction R04210.
(3) 2-Oxo-3-hydroxy-4-phosphobutanoate <=> O-Phospho-4-hydroxy-L-threonine. O-Phospho-4-hydroxy-L-threonine + 2-Oxoglutarate <=> 2-Oxo-3-hydroxy-4-phosphobutanoate + L-Glutamate (R05085, EC 2.6.1.52). Catalysed by phosphoserine aminotransferase: FGU64_12130.
(4) O-Phospho-4-hydroxy-L-threonine <=> 2-Amino-3-oxo-4-phosphonooxybutyrate. O-Phospho-4-hydroxy-L-threonine + NAD+ <=> 2-Amino-3-oxo-4-phosphonooxybutyrate + NADH + H+ (R05681, EC 1.1.1.262). Catalysed by 4-hydroxythreonine-4-phosphate dehydrogenase: pdxA (FGU64_02410).
(5) 2-Amino-3-oxo-4-phosphonooxybutyrate <=> 3-Amino-2-oxopropyl phosphate. 2-Amino-3-oxo-4-phosphonooxybutyrate <=> 3-Amino-2-oxopropyl phosphate + CO2 (R07406, EC 1.1.1.262). Catalysed by 4-hydroxythreonine-4-phosphate dehydrogenase: pdxA.
(6) 3-Amino-2-oxopropyl phosphate <=> Pyridoxine phosphate. Reaction R05838.
(7) Pyridoxine phosphate <=> Pyridoxal phosphate. Pyridoxine phosphate + Oxygen <=> Hydrogen peroxide + Pyridoxal phosphate (R00278, EC 1.4.3.5). Catalysed by pyridoxamine 5'-phosphate oxidase: pdxH (FGU64_22210).

Heme biosynthesis, animals and fungi, glycine => heme (module M00868, partly present)
(1) Glycine <=> 5-Aminolevulinate. Succinyl-CoA + Glycine <=> 5-Aminolevulinate + CoA + CO2 (R00830, EC 2.3.1.37). Catalysed by 5-aminolevulinate synthase: hemA (FGU64_20190).
(2) 5-Aminolevulinate <=> Porphobilinogen. Reaction R00036 (hemB), as in step 3 of module M00846.
(3) Porphobilinogen <=> Hydroxymethylbilane. Reaction R00084 (hemC), as in step 4 of module M00846.
(4) Hydroxymethylbilane <=> Uroporphyrinogen III. Reaction R03165.
(5) Uroporphyrinogen III <=> Coproporphyrinogen III. Reaction R03197.
(6) Coproporphyrinogen III <=> Protoporphyrinogen IX. Coproporphyrinogen III + Oxygen <=> Protoporphyrinogen IX + 2 CO2 + 2 H2O (R03220, EC 1.3.3.3). Catalysed by coproporphyrinogen III oxidase: hemF (FGU64_07415).
(7) Protoporphyrinogen IX <=> Protoporphyrin. Reaction R03222.
(8) Protoporphyrin <=> Heme. Reaction R00310.

Ornithine-ammonia cycle (module M00978, partly present)
(1) Ammonia <=> L-Glutamine. ATP + L-Glutamate + Ammonia <=> ADP + Orthophosphate + L-Glutamine (R00253, EC 6.3.1.2). Catalysed by glutamine synthetase: FGU64_09375, FGU64_19765.
(2) L-Glutamine <=> Carbamoyl phosphate. 2 ATP + L-Glutamine + HCO3- + H2O <=> 2 ADP + Orthophosphate + L-Glutamate + Carbamoyl phosphate (R00575, EC 6.3.5.5). Catalysed by carbamoyl-phosphate synthase large subunit: carB (FGU64_06960); carbamoyl-phosphate synthase small subunit: carA (FGU64_06905).
(3) Carbamoyl phosphate <=> L-Citrulline. Carbamoyl phosphate + L-Ornithine <=> Orthophosphate + L-Citrulline (R01398, EC 2.1.3.3). Catalysed by ornithine carbamoyltransferase: argF (FGU64_18385).
(4) L-Citrulline <=> N-(L-Arginino)succinate. Reaction R01954.
(5) N-(L-Arginino)succinate <=> L-Arginine. Reaction R01086 (argH), as in step 8 of module M00845.
(6) L-Arginine <=> CO2 + Ammonia. Reaction R13308.

Guanine ribonucleotide biosynthesis, IMP => GDP,GTP (module M00050, partly present)
(1) IMP <=> Xanthosine 5'-phosphate. IMP + NAD+ + H2O <=> Xanthosine 5'-phosphate + NADH + H+ (R01130, EC 1.1.1.205). Catalysed by IMP dehydrogenase: guaB (FGU64_03205).
(2) Xanthosine 5'-phosphate <=> GMP. ATP + Xanthosine 5'-phosphate + Ammonia <=> AMP + Diphosphate + GMP (R01230, EC 6.3.5.2). Catalysed by GMP synthase (glutamine-hydrolysing): guaA (FGU64_20805). Alternatively: ATP + Xanthosine 5'-phosphate + L-Glutamine + H2O <=> AMP + Diphosphate + GMP + L-Glutamate (R01231, EC 6.3.5.2). Catalysed by GMP synthase (glutamine-hydrolysing): guaA.
(3) GMP <=> GDP. Reaction R00332.
(4) GDP <=> GTP. Reaction R00330.

Glucuronate degradation, glucuronate => pyruvate + glyceraldehyde-3P (module M00061, partly present)
(1) D-Glucuronate <=> D-Fructuronate (R01482, EC 5.3.1.12). Catalysed by glucuronate isomerase: uxaC (FGU64_20105).
(2) D-Fructuronate <=> D-Mannonate. D-Mannonate + NAD+ <=> D-Fructuronate + NADH + H+ (R02454, EC 1.1.1.57). Catalysed by fructuronate reductase: FGU64_10380, FGU64_20100.
(3) D-Mannonate <=> 2-Dehydro-3-deoxy-D-gluconate. D-Mannonate <=> 2-Dehydro-3-deoxy-D-gluconate + H2O (R05606, EC 4.2.1.8). Catalysed by mannonate dehydratase: uxuA (FGU64_18005).
(4) 2-Dehydro-3-deoxy-D-gluconate <=> 2-Dehydro-3-deoxy-6-phospho-D-gluconate. Reaction R01541.
(5) 2-Dehydro-3-deoxy-6-phospho-D-gluconate <=> Pyruvate + D-Glyceraldehyde 3-phosphate. Reaction R05605.

Isoleucine biosynthesis, pyruvate => 2-oxobutanoate (module M00535, partly present)
(1) Pyruvate <=> (R)-2-Methylmalate. Reaction R07399.
(2) (R)-2-Methylmalate <=> 2-Methylmaleate. (R)-2-Methylmalate <=> 2-Methylmaleate + H2O (R03896, EC 4.2.1.35). Catalysed by 3-isopropylmalate/(R)-2-methylmalate dehydratase large subunit: leuC; 3-isopropylmalate/(R)-2-methylmalate dehydratase small subunit: leuD.
(3) 2-Methylmaleate <=> D-erythro-3-Methylmalate. 2-Methylmaleate + H2O <=> D-erythro-3-Methylmalate (R03898, EC 4.2.1.35). Catalysed by 3-isopropylmalate/(R)-2-methylmalate dehydratase large subunit: leuC; 3-isopropylmalate/(R)-2-methylmalate dehydratase small subunit: leuD.
(4) D-erythro-3-Methylmalate <=> 2-Oxobutanoate. 2-Oxobutanoate + CO2 + NADH + H+ <=> D-erythro-3-Methylmalate + NAD+ (R00994, EC 1.1.1.85). Catalysed by 3-isopropylmalate dehydrogenase: leuB.

Fatty acid biosynthesis, initiation (module M00082, partly present)
(1) Acetyl-CoA <=> Malonyl-CoA. ATP + Acetyl-CoA + HCO3- <=> ADP + Orthophosphate + Malonyl-CoA (R00742, EC 6.4.1.2). Catalysed by acetyl-CoA carboxylase, biotin carboxylase subunit: accC (FGU64_01860); acetyl-CoA carboxylase carboxyl transferase subunit alpha: FGU64_12510; acetyl-CoA carboxylase carboxyl transferase subunit beta: FGU64_15965; acetyl-CoA carboxylase biotin carboxyl carrier protein: FGU64_01865; acetyl-CoA/propionyl-CoA/long-chain acyl-CoA carboxylase, biotin carboxylase, biotin carboxyl carrier protein: FGU64_19980.
(2) Malonyl-CoA <=> Malonyl-[acyl-carrier protein]. Malonyl-CoA + Acyl-carrier protein <=> CoA + Malonyl-[acyl-carrier protein] (R01626, EC 2.3.1.39). Catalysed by [acyl-carrier-protein] S-malonyltransferase: fabD (FGU64_02370).
(3) From the substrate of step 1: Acetyl-CoA <=> Acetyl-[acyl-carrier protein]. Reaction R01624.
(4) Acetyl-[acyl-carrier protein] + Malonyl-[acyl-carrier protein] <=> Acetoacetyl-[acp]. Reaction R04355 (fabB, fabF, FGU64_05080, FGU64_05085), as in step 1 of module M00083.

Guanine ribonucleotide degradation, GMP => Urate (module M00959, partly present)
(1) GMP <=> Guanosine. GMP + H2O <=> Guanosine + Orthophosphate (R01227, EC 3.1.3.5). Catalysed by 5'/3'-nucleotidase: surE.
(2) Guanosine <=> Guanine. Guanosine + Orthophosphate <=> Guanine + alpha-D-Ribose 1-phosphate (R02147, EC 2.4.2.1). Catalysed by purine-nucleoside/S-methyl-5'-thioadenosine phosphorylase / adenosine deaminase: pgeF.
(3) Guanine <=> Xanthine. Reaction R01676.
(4) Xanthine <=> Urate. Reaction R02103 (FGU64_19725, xdhA, xdhB, FGU64_19715), as in step 7 of module M00958.

C10-C20 isoprenoid biosynthesis, bacteria (module M00364, partly present)
(1) Dimethylallyl diphosphate + Isopentenyl diphosphate <=> Geranyl diphosphate. Dimethylallyl diphosphate + Isopentenyl diphosphate <=> Diphosphate + Geranyl diphosphate (R01658, EC 2.5.1.1). Catalysed by farnesyl diphosphate synthase: FGU64_14215.
(2) Geranyl diphosphate + Isopentenyl diphosphate <=> trans,trans-Farnesyl diphosphate. Geranyl diphosphate + Isopentenyl diphosphate <=> Diphosphate + trans,trans-Farnesyl diphosphate (R02003, EC 2.5.1.10). Catalysed by farnesyl diphosphate synthase: FGU64_14215.
(3) trans,trans-Farnesyl diphosphate + Isopentenyl diphosphate <=> Geranylgeranyl diphosphate. Reaction R02061.

GABA biosynthesis, eukaryotes, putrescine => GABA (module M00135, partly present)
(1) Putrescine <=> N-Acetylputrescine. Reaction R01156.
(2) N-Acetylputrescine <=> N4-Acetylaminobutanal. N-Acetylputrescine + H2O + Oxygen <=> N4-Acetylaminobutanal + Ammonia + Hydrogen peroxide (R04025, EC 1.4.3.4). Catalysed by monoamine oxidase: FGU64_12640.
(3) N4-Acetylaminobutanal <=> 4-Acetamidobutanoate. N4-Acetylaminobutanal + NAD+ + H2O <=> 4-Acetamidobutanoate + NADH + H+ (R05050, EC 1.2.1.3). Catalysed by aldehyde dehydrogenase (NAD+): FGU64_14955, FGU64_16945, FGU64_17010, FGU64_18155.
(4) 4-Acetamidobutanoate <=> 4-Aminobutanoate. Reaction R01987.

Glycogen degradation, glycogen => glucose-6P (module M00855, partly present)
(1) Starch <=> D-Glucose 1-phosphate. Starch + Orthophosphate <=> Amylose + D-Glucose 1-phosphate (R02111, EC 2.4.1.1). Catalysed by glycogen phosphorylase: glgP (FGU64_22650); glycogen debranching enzyme: glgX (FGU64_22675).
(2) D-Glucose 1-phosphate <=> D-Glucose 6-phosphate (R08639, EC 5.4.2.2). Catalysed by phosphoglucomutase: FGU64_22670; phosphomannomutase / phosphoglucomutase: FGU64_15025, FGU64_22515.

Hydroxyproline degradation, trans-4-hydroxy-L-proline => 2-oxoglutarate (module M00948, partly present)
(1) Hydroxyproline <=> cis-4-Hydroxy-D-proline (R03296, EC 5.1.1.8). Catalysed by 4-hydroxyproline epimerase: FGU64_13235.
(2) cis-4-Hydroxy-D-proline <=> 1-Pyrroline-4-hydroxy-2-carboxylate. Reaction R11428.
(3) 1-Pyrroline-4-hydroxy-2-carboxylate <=> 2,5-Dioxopentanoate. Reaction R02280.
(4) 2,5-Dioxopentanoate <=> 2-Oxoglutarate. 2,5-Dioxopentanoate + NADP+ + H2O <=> 2-Oxoglutarate + NADPH + H+ (R00264, EC 1.2.1.26, 1.2.1.3). Catalysed by aldehyde dehydrogenase (NAD+): FGU64_14955, FGU64_16945, FGU64_17010, FGU64_18155; 2,5-dioxopentanoate dehydrogenase: FGU64_14835.

Dimethylsulfoniopropionate (DMSP) degradation, demethylation pathway, DMSP => methanethiol (module M00990, partly present)
(1) S,S-Dimethyl-beta-propiothetin <=> 3-(Methylthio)propanoate. Reaction R10333.
(2) 3-(Methylthio)propanoate <=> 3-(Methylthio)propanoyl-CoA. ATP + 3-(Methylthio)propanoate + CoA <=> AMP + Diphosphate + 3-(Methylthio)propanoyl-CoA (R10820, EC 6.2.1.44). Catalysed by 3-(methylthio)propionyl---CoA ligase: FGU64_12075, FGU64_22600.
(3) 3-(Methylthio)propanoyl-CoA <=> 3-(Methylthio)acryloyl-CoA. 3-(Methylthio)propanoyl-CoA + Acceptor <=> 3-(Methylthio)acryloyl-CoA + Reduced acceptor (R11130, EC 1.3.99.41). Catalysed by 3-(methylsulfanyl)propanoyl-CoA dehydrogenase: FGU64_20610, FGU64_22195.
(4) 3-(Methylthio)acryloyl-CoA <=> Methanethiol + Acetaldehyde. Reaction R10936.

Further reactions
3-Hydroxypropionyl-CoA <=> Propenoyl-CoA. 3-Hydroxypropionyl-CoA <=> Propenoyl-CoA + H2O (R03045, EC 4.2.1.17). Catalysed by enoyl-CoA hydratase: FGU64_21990; 3-hydroxyacyl-CoA dehydrogenase / enoyl-CoA hydratase / 3-hydroxybutyryl-CoA epimerase: FGU64_20630.
Propenoyl-CoA <=> Propanoyl-CoA. Propanoyl-CoA + NADP+ <=> Propenoyl-CoA + NADPH + H+ (R00919, EC 1.3.1.-). Catalysed by acrylyl-CoA reductase (NADPH): FGU64_11035.
Catechol <=> 2-Hydroxymuconate semialdehyde. Catechol + Oxygen <=> 2-Hydroxymuconate semialdehyde (R00816, EC 1.13.11.2). Catalysed by catechol 2,3-dioxygenase: FGU64_00845.
4-Methylcatechol <=> 2-Hydroxy-5-methyl-cis,cis-muconic semialdehyde. 4-Methylcatechol + Oxygen <=> 2-Hydroxy-5-methyl-cis,cis-muconic semialdehyde (R05295, EC 1.13.11.2). Catalysed by catechol 2,3-dioxygenase: FGU64_00845.
Pyruvate <=> Oxaloacetate. ATP + Pyruvate + HCO3- <=> ADP + Orthophosphate + Oxaloacetate (R00344, EC 6.4.1.1). Catalysed by pyruvate carboxylase: pyc (FGU64_13200).
2-Oxoglutarate <=> L-Glutamate. L-Glutamate + NADP+ + H2O <=> 2-Oxoglutarate + Ammonia + NADPH + H+ (R00248, EC 1.4.1.13). Catalysed by glutamate synthase (NADPH) large chain: gltB (FGU64_09240).
5'-Methylthioadenosine <=> 5-Methylthio-D-ribose. 5'-Methylthioadenosine + H2O <=> Adenine + 5-Methylthio-D-ribose (R01401, EC 3.2.2.9). Catalysed by adenosylhomocysteine nucleosidase: FGU64_20800.
5'-Methylthioadenosine <=> S-Methyl-5-thio-D-ribose 1-phosphate. 5'-Methylthioadenosine + Orthophosphate <=> Adenine + S-Methyl-5-thio-D-ribose 1-phosphate (R01402, EC 2.4.2.28). Catalysed by purine-nucleoside/S-methyl-5'-thioadenosine phosphorylase / adenosine deaminase: pgeF.
Cobalt-sirohydrochlorin <=> Cobalt-factor III. Cobalt-sirohydrochlorin + S-Adenosyl-L-methionine <=> Cobalt-factor III + S-Adenosyl-L-homocysteine (R05808, EC 2.1.1.151). Catalysed by precorrin-2/cobalt-factor-2 C20-methyltransferase: FGU64_05700.
Cobalt-precorrin 4 <=> Cobalt-precorrin 5A. Cobalt-precorrin 4 + S-Adenosyl-L-methionine <=> Cobalt-precorrin 5A + S-Adenosyl-L-homocysteine (R05810, EC 2.1.1.271). Catalysed by precorrin-4/cobalt-precorrin-4 C11-methyltransferase: cobM.
Cobalt-dihydro-precorrin 6 <=> Cobalt-precorrin 7. Cobalt-dihydro-precorrin 6 + S-Adenosyl-L-methionine <=> Cobalt-precorrin 7 + S-Adenosyl-L-homocysteine + CO2 (R07774, EC 2.1.1.196). Catalysed by precorrin-6B C5,15-methyltransferase / cobalt-precorrin-6B C5,C15-methyltransferase: cbiE.
Cobalt-precorrin 7 <=> Cobalt-precorrin 8. Cobalt-precorrin 7 + S-Adenosyl-L-methionine <=> Cobalt-precorrin 8 + S-Adenosyl-L-homocysteine (R07775, EC 2.1.1.289). Catalysed by precorrin-6B C5,15-methyltransferase / cobalt-precorrin-6B C5,C15-methyltransferase: cbiE.
Geranylgeranyl diphosphate <=> Prephytoene diphosphate. 2 Geranylgeranyl diphosphate <=> Diphosphate + Prephytoene diphosphate (R02065, EC 2.5.1.32). Catalysed by 15-cis-phytoene synthase: FGU64_01090.
Prephytoene diphosphate <=> 15-cis-Phytoene. Prephytoene diphosphate <=> Diphosphate + 15-cis-Phytoene (R04218, EC 2.5.1.32). Catalysed by 15-cis-phytoene synthase: FGU64_01090.
L-2-Aminoadipate 6-semialdehyde <=> L-2-Aminoadipate (R13037). Catalysed by L-aminoadipate-semialdehyde dehydrogenase: FGU64_08810.
Hydroxypyruvate <=> D-Glycerate. D-Glycerate + NAD+ <=> Hydroxypyruvate + NADH + H+ (R01388, EC 1.1.1.81). Catalysed by glyoxylate/hydroxypyruvate reductase: FGU64_20335.
D-Glycerate <=> 2-Phospho-D-glycerate. D-Glycerate + ATP <=> 2-Phospho-D-glycerate + ADP (R08572, EC 2.7.1.165). Catalysed by glycerate 2-kinase: FGU64_17315.
Protoporphyrinogen IX <=> Protoporphyrin. Protoporphyrinogen IX + 3 Acceptor <=> Protoporphyrin + 3 Reduced acceptor (R12605, EC 1.3.99.-). Catalysed by protoporphyrinogen IX oxidase: hemJ (FGU64_14475).
Glycolate + Oxygen <=> Glyoxylate + Hydrogen peroxide (R00475, EC 1.1.3.15). Catalysed by glycolate dehydrogenase FAD-binding subunit: FGU64_20710; glycolate dehydrogenase iron-sulfur subunit: glcF (FGU64_20705).
Hydroxypyruvate <=> D-Glycerate. D-Glycerate + NADP+ <=> Hydroxypyruvate + NADPH + H+ (R01392, EC 1.1.1.79, 1.1.1.81). Catalysed by glyoxylate/hydroxypyruvate reductase: FGU64_20335.
D-Ribulose 1-phosphate <=> Glycerone phosphate. D-Ribulose 1-phosphate <=> Glycerone phosphate + Glycolaldehyde (R12696, EC 4.1.2.17). Catalysed by L-fuculose-phosphate aldolase: FGU64_19895.
Demethylmenaquinol <=> Menaquinol. Demethylmenaquinol + S-Adenosyl-L-methionine <=> Menaquinol + S-Adenosyl-L-homocysteine (R09736, EC 2.1.1.163). Catalysed by demethylmenaquinone methyltransferase / 2-methoxy-6-polyprenyl-1,4-benzoquinol methylase: ubiE (FGU64_09515).
4-Hydroxybenzoate + all-trans-Polyprenyl diphosphate <=> 4-Hydroxy-3-polyprenylbenzoate. all-trans-Polyprenyl diphosphate + 4-Hydroxybenzoate <=> 4-Hydroxy-3-polyprenylbenzoate + Diphosphate (R05000, EC 2.5.1.39). Catalysed by 4-hydroxybenzoate polyprenyltransferase: FGU64_22175.
2-Polyprenyl-6-hydroxyphenol <=> 2-Polyprenyl-6-methoxyphenol. 2-Polyprenyl-6-hydroxyphenol + S-Adenosyl-L-methionine <=> 2-Polyprenyl-6-methoxyphenol + S-Adenosyl-L-homocysteine (R08769, EC 2.1.1.222). Catalysed by 2-polyprenyl-6-hydroxyphenyl methylase / 3-demethylubiquinone-9 3-methyltransferase: ubiG (FGU64_11665).
2-Methoxy-6-all-trans-polyprenyl-1,4-benzoquinol <=> 5-Methoxy-2-methyl-3-(all-trans-polyprenyl)benzene-1,4-diol. S-Adenosyl-L-methionine + 2-Methoxy-6-all-trans-polyprenyl-1,4-benzoquinol <=> S-Adenosyl-L-homocysteine + 5-Methoxy-2-methyl-3-(all-trans-polyprenyl)benzene-1,4-diol (R09737, EC 2.1.1.201). Catalysed by demethylmenaquinone methyltransferase / 2-methoxy-6-polyprenyl-1,4-benzoquinol methylase: ubiE.
3-Demethylubiquinol <=> Ubiquinol. S-Adenosyl-L-methionine + 3-Demethylubiquinol <=> S-Adenosyl-L-homocysteine + Ubiquinol (R12657, EC 2.1.1.64). Catalysed by 2-polyprenyl-6-hydroxyphenyl methylase / 3-demethylubiquinone-9 3-methyltransferase: ubiG.
D-Xylulose <=> D-Xylulose 5-phosphate. ATP + D-Xylulose <=> ADP + D-Xylulose 5-phosphate (R01639, EC 2.7.1.17). Catalysed by xylulokinase: xylB (FGU64_17155).
trans-Cinnamate <=> cis-3-(3-Carboxyethenyl)-3,5-cyclohexadiene-1,2-diol. trans-Cinnamate + Oxygen + NADH + H+ <=> cis-3-(3-Carboxyethenyl)-3,5-cyclohexadiene-1,2-diol + NAD+ (R06783, EC 1.14.12.19). Catalysed by 3-phenylpropionate/trans-cinnamate dioxygenase ferredoxin reductase component: FGU64_10350, FGU64_16225; 3-phenylpropionate/trans-cinnamate dioxygenase ferredoxin component: FGU64_10345.
5-Carboxy-2-pentenoyl-CoA <=> (3S)-3-Hydroxyadipyl-CoA. 5-Carboxy-2-pentenoyl-CoA + H2O <=> (3S)-3-Hydroxyadipyl-CoA (R06942, EC 4.2.1.17). Catalysed by enoyl-CoA hydratase: FGU64_21990; 3-hydroxyacyl-CoA dehydrogenase / enoyl-CoA hydratase / 3-hydroxybutyryl-CoA epimerase: FGU64_20630.
(3S)-3-Hydroxyadipyl-CoA <=> 3-Oxoadipyl-CoA. (3S)-3-Hydroxyadipyl-CoA + NAD+ <=> 3-Oxoadipyl-CoA + NADH + H+ (R06941, EC 1.1.1.157, 1.1.1.35). Catalysed by 3-hydroxybutyryl-CoA dehydrogenase: FGU64_11795; 3-hydroxyacyl-CoA dehydrogenase / enoyl-CoA hydratase / 3-hydroxybutyryl-CoA epimerase: FGU64_20630.
L-Tryptophan <=> L-Formylkynurenine. L-Tryptophan + Oxygen <=> L-Formylkynurenine (R00678, EC 1.13.11.11). Catalysed by tryptophan 2,3-dioxygenase: kynA (FGU64_16560).
3-Hydroxy-L-kynurenine <=> 3-Hydroxyanthranilate. 3-Hydroxy-L-kynurenine + H2O <=> 3-Hydroxyanthranilate + L-Alanine (R02668, EC 3.7.1.3). Catalysed by kynureninase: kynU (FGU64_16555), kynU (FGU64_19205).
L-Leucine <=> 4-Methyl-2-oxopentanoate. L-Leucine + 2-Oxoglutarate <=> 4-Methyl-2-oxopentanoate + L-Glutamate (R01090, EC 2.6.1.42). Catalysed by branched-chain amino acid aminotransferase: FGU64_07220, FGU64_22830.
4-Methyl-2-oxopentanoate + Thiamin diphosphate <=> 3-Methyl-1-hydroxybutyl-ThPP + CO2 (R07601, EC 1.2.4.4). Catalysed by 2-oxoisovalerate dehydrogenase E1 component subunit beta: FGU64_13075.
3-Methyl-1-hydroxybutyl-ThPP + Enzyme N6-(lipoyl)lysine <=> [Dihydrolipoyllysine-residue (2-methylpropanoyl)transferase] S-(3-methylbutanoyl)dihydrolipoyllysine + Thiamin diphosphate (R07602, EC 1.2.4.4). Catalysed by 2-oxoisovalerate dehydrogenase E1 component subunit beta: FGU64_13075.
[Dihydrolipoyllysine-residue (2-methylpropanoyl)transferase] S-(3-methylbutanoyl)dihydrolipoyllysine <=> 3-Methylbutanoyl-CoA + Enzyme N6-(dihydrolipoyl)lysine. 3-Methylbutanoyl-CoA + Enzyme N6-(dihydrolipoyl)lysine <=> CoA + [Dihydrolipoyllysine-residue (2-methylpropanoyl)transferase] S-(3-methylbutanoyl)dihydrolipoyllysine (R04097, EC 2.3.1.168). Catalysed by 2-oxoisovalerate dehydrogenase E2 component (dihydrolipoyl transacylase): FGU64_13080.
3-Methylbutanoyl-CoA <=> 3-Methylcrotonyl-CoA. 3-Methylbutanoyl-CoA + FAD <=> 3-Methylcrotonyl-CoA + FADH2 (R04095, EC 1.3.8.7). Catalysed by acyl-CoA dehydrogenase: FGU64_17210, FGU64_18605.
3-Methylcrotonyl-CoA <=> 3-Methylglutaconyl-CoA. ATP + 3-Methylcrotonyl-CoA + HCO3- <=> ADP + Orthophosphate + 3-Methylglutaconyl-CoA (R04138, EC 6.4.1.4). Catalysed by 3-methylcrotonyl-CoA carboxylase alpha subunit: FGU64_00005.
Oxaloacetate <=> L-Aspartate. L-Aspartate + 2-Oxoglutarate <=> Oxaloacetate + L-Glutamate (R00355, EC 2.6.1.1). Catalysed by aspartate aminotransferase: FGU64_07020, FGU64_10515, FGU64_10690; aspartate aminotransferase: FGU64_03655.
Indoleglycerol phosphate <=> Indole. Indoleglycerol phosphate <=> Indole + D-Glyceraldehyde 3-phosphate (R02340, EC 4.2.1.20). Catalysed by tryptophan synthase alpha chain: FGU64_15960; tryptophan synthase beta chain: trpB.
3-Methyl-2-oxobutanoic acid <=> 2-Dehydropantoate. 5,10-Methylenetetrahydrofolate + 3-Methyl-2-oxobutanoic acid + H2O <=> Tetrahydrofolate + 2-Dehydropantoate (R01226, EC 2.1.2.11). Catalysed by 3-methyl-2-oxobutanoate hydroxymethyltransferase: FGU64_10400.
Nitrite <=> Nitric oxide. Nitric oxide + H2O + Ferricytochrome c <=> Nitrite + Ferrocytochrome c + H+ (R00783, EC 1.7.2.1). Catalysed by nitrite reductase (NO-forming): nirK (FGU64_11870).
Nitrite <=> Nitric oxide. Nitric oxide + H2O + Oxidized azurin <=> Nitrite + Reduced azurin + H+ (R00785, EC 1.7.2.1). Catalysed by nitrite reductase (NO-forming): nirK.
7-Cyano-7-carbaguanine <=> 7-Aminomethyl-7-carbaguanine. 7-Aminomethyl-7-carbaguanine + 2 NADP+ <=> 7-Cyano-7-carbaguanine + 2 NADPH + 2 H+ (R07605, EC 1.7.1.13). Catalysed by 7-cyano-7-deazaguanine reductase: queF (FGU64_02850).
3-Dehydroquinate <=> 3-Dehydroshikimate. 3-Dehydroquinate <=> 3-Dehydroshikimate + H2O (R03084, EC 4.2.1.10). Catalysed by 3-dehydroquinate dehydratase II: aroQ (FGU64_01870).
Shikimate 3-phosphate <=> 5-O-(1-Carboxyvinyl)-3-phosphoshikimate. Phosphoenolpyruvate + Shikimate 3-phosphate <=> Orthophosphate + 5-O-(1-Carboxyvinyl)-3-phosphoshikimate (R03460, EC 2.5.1.19). Catalysed by 3-phosphoshikimate 1-carboxyvinyltransferase: aroA (FGU64_14745).
5-O-(1-Carboxyvinyl)-3-phosphoshikimate <=> Chorismate. 5-O-(1-Carboxyvinyl)-3-phosphoshikimate <=> Chorismate + Orthophosphate (R01714, EC 4.2.3.5). Catalysed by chorismate synthase: aroC (FGU64_22245).
Acetate <=> Acetyl-CoA. ATP + Acetate + CoA <=> AMP + Diphosphate + Acetyl-CoA (R00235, EC 6.2.1.1). Catalysed by acetyl-CoA synthetase: FGU64_11380, acs (FGU64_12805).
L-Gulonate <=> L-Gulono-1,4-lactone. L-Gulono-1,4-lactone + H2O <=> L-Gulonate (R02933, EC 3.1.1.17). Catalysed by gluconolactonase: FGU64_18200.
Formate + Tetrahydrofolate <=> 10-Formyltetrahydrofolate. Tetrahydrofolate + Formate + ATP <=> ADP + Orthophosphate + 10-Formyltetrahydrofolate (R00943, EC 6.3.4.3). Catalysed by formate--tetrahydrofolate ligase: FGU64_07550.
Thiamin monophosphate <=> Thiamine. Thiamin monophosphate + H2O <=> Thiamine + Orthophosphate (R02135, EC 3.1.3.1). Catalysed by alkaline phosphatase: phoA.
Thiamine <=> Thiamin diphosphate. ATP + Thiamine <=> AMP + Thiamin diphosphate (R00619, EC 2.7.6.2). Catalysed by thiamine pyrophosphokinase: FGU64_12175.
L-Tryptophan <=> Tryptamine. L-Tryptophan <=> Tryptamine + CO2 (R00685, EC 4.1.1.105, 4.1.1.28). Catalysed by aromatic-L-amino-acid/L-tryptophan decarboxylase: FGU64_03595.
UDP-N-acetyl-alpha-D-glucosamine <=> UDP-2-acetamido-2,6-dideoxy-beta-L-arabino-hexos-4-ulose. UDP-N-acetyl-alpha-D-glucosamine <=> UDP-2-acetamido-2,6-dideoxy-beta-L-arabino-hexos-4-ulose + H2O (R09697, EC 4.2.1.115). Catalysed by UDP-N-acetylglucosamine 4,6-dehydratase: pseB (FGU64_22425).
